Cyanoamino acid metabolism in Blattabacterium sp. (Mastotermes darwiniensis) str. MADAR
Subsystem of Path2Models BMID000000141697, a genome-scale metabolic model of Blattabacterium sp. (Mastotermes darwiniensis) str. MADAR. It holds 1 reaction and 1 gene.
The model assigns no subsystems; reactions are grouped by the KEGG pathway of their KEGG reaction, so a group may be only a fragment of its pathway. Arrows are two-way because the pipeline did not curate directions.

- (6R)-5,10-methylenetetrahydrofolate + H2O + glycine <-> L-serine + (6S)-5,6,7,8-tetrahydrofolate in the intracellular. 5,10-Methylenetetrahydrofolate:glycine hydroxymethyltransferase (EC 2.1.2.1), encoded by MADAR_425.